626522.3 (emmamglass/bacterialvaginosis_interactions): Pyruvate metabolism
Organism: Alloprevotella tannerae ATCC 51259
6 reactions and 10 genes.
The model file names no subsystems; reactions are grouped by the subsystem or pathway that their identifiers have in BiGG, VMH, KEGG or MetaCyc, so a group may be only a fragment of its pathway.
Gene identifiers with a prefix, such as pact:CA264_09160, appear to be sequence matches in KEGG and can belong to other species.

- (R)-S-Lactoylglutathione + H2O ⇌ D-Lactate + GSH + H+ in the cytosol. Glyoxalase Ii (EC 3.1.2.6), encoded by pact:CA264_09160 or alq:C7Y71_011730 or vim:GWK91_07235.
- (R)-S-Lactoylglutathione ⇌ 2-Oxopropanal + GSH in the cytosol. (R)-S-Lactoylglutathione methylglyoxal-lyase (isomerizing) (EC 4.4.1.5), encoded by osp:Odosp_2941 or nde:NIDE0597.
- NADP + L-Malate ⇌ NADPH + CO2 + Pyruvate in the cytosol. Malate Dehydrogenase (Oxaloacetate Decarboxylating) (Nadp+) (EC 1.1.1.40), encoded by alq:C7Y71_010210.
- Pyruvate + CoA ⇌ Acetyl-CoA + Formate in the cytosol. Pyruvate Formate Lyase (EC 2.3.1.54), encoded by pfus:ADJ77_13040.
- NTP + Pyruvate ⇌ NDP + Phosphoenolpyruvate + H+ in the cytosol. NTP:pyruvate O2-phosphotransferase (EC 2.7.1.40), encoded by bcel:BcellWH2_03137.
- ATP + Phosphate + Pyruvate → PPi + AMP + Phosphoenolpyruvate + 2 H+ in the cytosol. Ppdk (EC 2.7.9.1), encoded by alq:C7Y71_000745 or bvu:BVU_3358.

Genes: pfus:ADJ77_13040, bcel:BcellWH2_03137, alq:C7Y71_000745, bvu:BVU_3358, pact:CA264_09160, alq:C7Y71_011730, vim:GWK91_07235, alq:C7Y71_010210, osp:Odosp_2941, nde:NIDE0597